One subsystem of AGORA2 Klebsiella pneumoniae VAKPC297, a genome-scale metabolic model of Klebsiella pneumoniae VAKPC297, version 2.01: 5 reactions and 11 genes.
Reactions are grouped by the subsystem they have in other AGORA2 strains.

1. 2,3-dihydroxybenzoate adenylate synthase, EC 2.7.7.58
   2,3-Dihydroxybenzoate + ATP + H+ -> (2,3-Dihydroxybenzoyl)adenylate + Diphosphate  (cytoplasm)
   Genes: HK45_RS04410

2. Malonate decarboxylase, EC 4.1.1.89
   Malonate + H+ -> Acetate + CO2  (cytoplasm)
   Genes: HK45_RS26440 and unknown gene and HK45_RS26435 and (WP_004152239.1 or WP_002888347.1) and HK45_RS26430 and unknown gene and HK45_RS26420

3. NADPH protein-disulfide oxidoreductase
   NADP+ + Protein dithiol <-> H+ + NADPH + Protein disulfide  (cytoplasm)
   Genes: HK45_RS09835

4. triphosphoribosyl-dephospho-CoA synthase
   ATP + Dephospho-CoA + H+ <-> Adenine + 2-(5-triphosphoribosyl)-3-dephospho-CoA  (cytoplasm)
   Genes: WP_002913827.1 or HK45_RS00965

5. Peptide-methionine thioredoxin-disulfide S-oxidoreductase
   H2O + Peptide-L-methionine + Oxidized thioredoxin <-> Peptide-L-methionine (R)-S-oxide + Reduced thioredoxin  (cytoplasm)
   Genes: HK45_RS22845

Subsystem: Others